Cardiolipin Biosynthesis CL(10:0/a-13:0/15:0/a-25:0) (SMP0179200, PW180892)

Organism: Homo sapiens
Category: Metabolic

Summary:
Cardiolipin (CL) is an important component of the inner mitochondrial membrane where it constitutes about 20% of the total lipid composition. It is essential for the optimal function of numerous enzymes that are involved in mitochondrial energy metabolism (Wikipedia). Cardiolipin biosynthesis occurs mainly in the mitochondria, but there also exists an alternative synthesis route for CDP-diacylglycerol that takes place in the endoplasmic reticulum. This second route may supplement this pathway. All membrane-localized enzymes are coloured dark green in the image. First, dihydroxyacetone phosphate (or glycerone phosphate) from glycolysis is used by the cytosolic enzyme glycerol-3-phosphate dehydrogenase [NAD(+)] to synthesize sn-glycerol 3-phosphate. Second, the mitochondrial outer membrane enzyme glycerol-3-phosphate acyltransferase esterifies an acyl-group to the sn-1 position of sn-glycerol 3-phosphate to form 1-acyl-sn-glycerol 3-phosphate (lysophosphatidic acid or LPA). Third, the enzyme 1-acyl-sn-glycerol-3-phosphate acyltransferase converts LPA into phosphatidic acid (PA or 1,2-diacyl-sn-glycerol 3-phosphate) by esterifying an acyl-group to the sn-2 position of the glycerol backbone. PA is then transferred to the inner mitochondrial membrane to continue cardiolipin synthesis. Fourth, magnesium-dependent phosphatidate cytidylyltransferase catalyzes the conversion of PA into CDP-diacylglycerol. Fifth, CDP-diacylglycerol--glycerol-3-phosphate 3-phosphatidyltransferase synthesizes phosphatidylglycerophosphate (PGP). Sixth, phosphatidylglycerophosphatase and protein-tyrosine phosphatase dephosphorylates PGP to form phosphatidylglycerol (PG). Last, cardiolipin synthase catalyzes the synthesis of cardiolipin by transferring a phosphatidyl group from a second CDP-diacylglycerol to PG. It requires a divalent metal cation cofactor.

References:
PMID 16678169, PMID 21173190, PMID 22409430, PMID 16460752, PMID 24549054, PMID 7772607, PMID 14702039, PMID 17974005